One carbon pool by folate in Yarrowia lipolytica
Subsystem of Genome-scale model of Yarrowia lipolytica W29 (yhong075-sketch/iyali26_gem), a genome-scale metabolic model of Yarrowia lipolytica. It holds 14 reactions and 10 genes.

1. methylenetetrahydrofolate dehydrogenase (NAD) (R549), EC 1.5.1.15
   NAD + 5,10-methylenetetrahydrofolate -> H+_p+1 + NADH + 5,10-methenyl-THF  (cytoplasm)
   Genes: YALI1_B15928g [YALI1B15928g]

2. 5,10-methylenetetrahydrofolate reductase (NADPH) (R60), EC 1.5.1.20
   H+_p+1 + NADPH + 5,10-methylenetetrahydrofolate -> NADP(+)_C21H28N7O17P3 + 5-methyltetrahydrofolate  (cytoplasm)
   Genes: YALI1_B19021g [YALI1B19021g] or COBRAProtein60 [YALI1B00578g]

3. methylenetetrahydrofolate dehydrogenase (NADP) (R550), EC 1.5.1.5, 3.5.4.9, 6.3.4.3
   NADP(+)_C21H28N7O17P3 + 5,10-methylenetetrahydrofolate <-> NADPH + 5,10-methenyl-THF + 2 H+_p+1  (cytoplasm)
   Genes: COBRAProtein347 [YALI1E01589g] or YALI1_F38386g [YALI1F38386g]

4. 5-formethyltetrahydrofolate cyclo-ligase (R64), EC 6.3.3.2
   ATP + 5-formyltetrahydrofolic acid + H+_p+1 -> phosphate + ADP + 5,10-methenyl-THF  (cytoplasm)
   Genes: YALI1_D01489g [YALI1D01489g]

5. methenyltetrahydrofolate cyclohydrolase (R543), EC 3.5.4.9, 1.5.1.5, 6.3.4.3
   H2O + 5,10-methenyl-THF <-> H+_p+1 + 10-formyl-THF  (cytoplasm)
   Genes: COBRAProtein347 [YALI1E01589g] or YALI1_F38386g [YALI1F38386g]

6. dihydrofolate:NADP+ oxidoreductase (R1950), EC 1.5.1.3
   NADP(+)_C21H28N7O17P3 + dihydrofolic acid + 5 H+_p+1 -> NADPH + THF  (cytoplasm)
   Genes: YALI1_C17947g [YALI1C17947g] Closed in the default model.

7. formate-tetrahydrofolate ligase (R309), EC 6.3.4.3, 1.5.1.5, 3.5.4.9
   formate + ATP + THF -> phosphate + ADP + 10-formyl-THF + 2 H+_p+1  (cytoplasm)
   Genes: COBRAProtein347 [YALI1E01589g] or YALI1_F38386g [YALI1F38386g]

8. empty (R1907), EC 2.1.2.2
   H2O + 5,10-methenyl-THF + 5-phospho-ribosyl-glycineamide -> 5'-phosphoribosyl-N-formylglycineamide + THF  (cytoplasm)
   Genes: YALI1_D03865g [YALI1D03865g]

9. methylenetetrahydrofolate dehydrogenase (NADP) (R551), EC 1.5.1.5, 3.5.4.9, 6.3.4.3
   5,10-methylenetetrahydrofolate + NADP(+)_C21H28N7O17P3 <-> NADPH + 5,10-methenyl-THF + 2 H+_p+1  (mitochondria)
   Genes: COBRAProtein347 [YALI1E01589g] or YALI1_F38386g [YALI1F38386g]

10. methenyltetrahydrifikate cyclohydrolase (R542), EC 3.5.4.9, 1.5.1.5, 6.3.4.3
   H2O + 5,10-methenyl-THF <-> H+_p+1 + 10-formyl-THF  (mitochondria)
   Genes: COBRAProtein347 [YALI1E01589g] or YALI1_F38386g [YALI1F38386g]

11. dihydrofolate:NADP+ oxidoreductase (R1951), EC 1.5.1.3
   NADP(+)_C21H28N7O17P3 + dihydrofolic acid + 5 H+_p+1 -> THF + NADPH  (mitochondria)
   Genes: YALI1_C17947g [YALI1C17947g] Closed in the default model.

12. formate-tetrahydrofolate ligase (R310), EC 6.3.4.3, 1.5.1.5, 3.5.4.9
   ATP + THF + formate -> phosphate + ADP + 10-formyl-THF + 2 H+_p+1  (mitochondria)
   Genes: COBRAProtein347 [YALI1E01589g] or YALI1_F38386g [YALI1F38386g]

13. methionyl-tRNA formyltransferase (R546), EC 2.1.2.9
   10-formyl-THF + Met-tRNA(Met) -> H+_p+1 + THF + fMet-tRNA(fMet)  (mitochondria)
   Genes: YALI1_F10110g [YALI1F10110g]

14. tetrahydrofolate aminomethyltransferase (R748), EC 2.1.2.10
   H2O + 5,10-methenyl-THF -> H+_p+1 + 5-formyltetrahydrofolic acid  (mitochondria)
   Genes: YALI1_F04082g [YALI1F04082g]

Genes: YALI1_B19021g, COBRAProtein60, YALI1_D01489g, COBRAProtein347, YALI1_F38386g, YALI1_F10110g, YALI1_B15928g, YALI1_F04082g, YALI1_D03865g, YALI1_C17947g